One subsystem of AGORA2 Escherichia coli KTE23, a genome-scale metabolic model of Escherichia coli KTE23, version 2.01: 182 reactions and 4 genes.

1. 1-hydroxy S-ibuprofen beta-glucuronidase
   1-hydroxy S-ibuprofen-glucuronide + H2O -> 1-hydroxy S-ibuprofen + D-glucuronate + H+  (cytosol)
   Genes: 1169342.3.2067_56.peg

2. 1-OH-midazolam-glucuronide beta-glucuronidase
   1-OH-midazolam-glucuronide + H2O -> 1-OH-midazolam + D-glucuronate  (cytosol)
   Genes: 1169342.3.2067_56.peg

3. 2-hydroxy-atorvastatin-acyl-glucuronide beta-glucuronidase
   2-hydroxy-atorvastatin-acyl-glucuronide + H2O -> 2-hydroxy-atorvastatin-acid / ortho-hydroxy-atorvastatin acid + D-glucuronate + H+  (cytosol)
   Genes: 1169342.3.2067_56.peg

4. 2-hydroxy-atorvastatin-lactone-glucuronide beta-glucuronidase
   2-hydroxy-atorvastatin-lactone-glucuronide + H2O -> 2-hydroxy-atorvastatin-lactone / ortho-hydroxy-atorvastatin lactone + D-glucuronate  (cytosol)
   Genes: 1169342.3.2067_56.peg

5. 2-hydroxy-S-ibuprofen beta-glucuronidase
   2-hydroxy S-ibuprofen-glucuronide + H2O -> 2-hydroxy-S-ibuprofen + D-glucuronate + H+  (cytosol)
   Genes: 1169342.3.2067_56.peg

6. 2-Hydroxy Carbamazepine Glucuronide beta-glucuronidase
   2-Hydroxy Carbamazepine Glucuronide + H2O -> 2-Hydroxycarbamazepine + D-glucuronate  (cytosol)
   Genes: 1169342.3.2067_56.peg

7. 2-Hydroxymetronidazole Glucuronide beta-glucuronidase
   2-Hydroxymetronidazole Glucuronide + H2O -> 2-Hydroxymetronidazole + D-glucuronate  (cytosol)
   Genes: 1169342.3.2067_56.peg

8. 3-hydroxy S-ibuprofen beta-glucuronidase
   3-hydroxy S-ibuprofen-glucuronide + H2O -> 3-hydroxy S-ibuprofen + D-glucuronate + H+  (cytosol)
   Genes: 1169342.3.2067_56.peg

9. 3-Hydroxy Carbamazepine Glucuronide beta-glucuronidase
   3-Hydroxy Carbamazepine Glucuronide + H2O -> 3-Hydroxycarbamazepine + D-glucuronate  (cytosol)
   Genes: 1169342.3.2067_56.peg

10. 3-Hydroxydesloratadine Glucuronide beta-glucuronidase
   3-Hydroxydesloratadine Glucuronide + H2O -> 3-Hydroxydesloratadine + D-glucuronate  (cytosol)
   Genes: 1169342.3.2067_56.peg

11. 3-Hydroxy N-Desethylamiodarone Glucuronide (3-Hydroxy_MDEA_Glc) (M15) beta-glucuronidase
   3-Hydroxy N-Desethylamiodarone Glucuronide (3-Hydroxy_MDEA_Glc) (M15) + H2O -> 3-Hydroxy N-Desethylamiodarone (3-Hydroxy_MDEA) (M8) + D-glucuronate  (cytosol)
   Genes: 1169342.3.2067_56.peg

12. 3-Hydroxymorphinan O-Glucuronide beta-glucuronidase
   3-Hydroxymorphinan O-Glucuronide + H2O -> 3-Hydroxymorphinan + D-glucuronate  (cytosol)
   Genes: 1169342.3.2067_56.peg

13. 4-Dehydroxytempol 1-O-Glucuronide beta-glucuronidase
   4-Dehydroxytempol 1-O-Glucuronide + H2O -> 4-Dehydroxytempol + D-glucuronate + H+  (cytosol)
   Genes: 1169342.3.2067_56.peg

14. 4-OH-midazolam-glucuronide beta-glucuronidase
   4-OH-midazolam-glucuronide + H2O -> 4-OH-midazolam + D-glucuronate  (cytosol)
   Genes: 1169342.3.2067_56.peg

15. 4-Hydroxydiclofenac Glucuronide beta-glucuronidase
   4-Hydroxydiclofenac Glucuronide + H2O -> 4-Hydroxydiclofenac + D-glucuronate + H+  (cytosol)
   Genes: 1169342.3.2067_56.peg

16. 4-Hydroxybenzyl Ketoprofen Glucuronide beta-glucuronidase
   4-Hydroxybenzyl Ketoprofen Glucuronide + H2O -> 4-Hydroxybenzyl Ketoprofen + D-glucuronate + H+  (cytosol)
   Genes: 1169342.3.2067_56.peg

17. 4-Hydroxy Levamisole Glucuronide beta-glucuronidase
   4-Hydroxy Levamisole Glucuronide + H2O -> 4-Hydroxy Levamisole (M1) + D-glucuronate  (cytosol)
   Genes: 1169342.3.2067_56.peg

18. 4-Hydroxymethamphetamine Glucuronide beta-glucuronidase
   4-Hydroxymethamphetamine Glucuronide + H2O -> 4-Hydroxymethamphetamine + D-glucuronate + H+  (cytosol)
   Genes: 1169342.3.2067_56.peg

19. 4-Hydroxypropranolol Glucuronide beta-glucuronidase
   4-Hydroxypropranolol Glucuronide + H2O -> 4-Hydroxypropanolol + D-glucuronate  (cytosol)
   Genes: 1169342.3.2067_56.peg

20. 4-Hydroxy Triazolam Glucuronide beta-glucuronidase
   4-Hydroxy Triazolam Glucuronide + H2O -> 4-Hydroxytriazolam + D-glucuronate  (cytosol)
   Genes: 1169342.3.2067_56.peg

21. 4-Hydroxyvoriconazole Glucuronide beta-glucuronidase
   4-Hydroxyvoriconazole Glucuronide + H2O -> 4-Hydroxyvoriconazole + D-glucuronate + H+  (cytosol)
   Genes: 1169342.3.2067_56.peg

22. Dihydrouracil Dehydrogenase (NADP) (5,6-dihydro-fluorouracil)
   5,6-Dihydro-5-fluorouracil + NADP+ <-> 5-Fluorouracil + H+ + NADPH  (cytosol)
   Genes: 1169342.3.2650_36.peg

23. 5-hydroxy-fluvastatin-glucuronide beta-glucuronidase
   5-hydroxy-fluvastatin-glucuronide + H2O -> 5-hydroxy-fluvastatin + D-glucuronate  (cytosol)
   Genes: 1169342.3.2067_56.peg

24. 5-Hydroxy-Sulfapyridine-O-Glucuronide beta-glucuronidase
   5-Hydroxy-Sulfapyridine-O-Glucuronide + H2O -> 5-Hydroxy-Sulfapyridine + D-glucuronate + H+  (cytosol)
   Genes: 1169342.3.2067_56.peg

25. 6-beta-OH-gliclazide-glucuronide beta-glucuronidase
   6-beta-OH-gliclazide-glucuronide + H2O -> 6-beta-OH-gliclazide + D-glucuronate  (cytosol)
   Genes: 1169342.3.2067_56.peg

26. 6-hydroxy-fluvastatin-glucuronide beta-glucuronidase
   6-hydroxy-fluvastatin-glucuronide + H2O -> 6-hydroxy-fluvastatin + D-glucuronate  (cytosol)
   Genes: 1169342.3.2067_56.peg

27. 7-beta-OH-gliclazide beta-glucuronidase
   7-beta-OH-gliclazide-glucuronide + H2O -> 7-beta-OH-gliclazide + D-glucuronate  (cytosol)
   Genes: 1169342.3.2067_56.peg

28. 7-hydroxy-Efavirenz Glucuronide beta-glucuronidase
   7-hydroxy-Efavirenz Glucuronide + H2O -> 7-hydroxy-Efavirenz + D-glucuronate + H+  (cytosol)
   Genes: 1169342.3.2067_56.peg

29. 8 14-Dihydroxyefavirenz Glucuronide beta-glucuronidase
   8,14-Dihydroxyefavirenz Glucuronide + H2O -> 8,14-Dihydroxyefavirenz + D-glucuronate + H+  (cytosol)
   Genes: 1169342.3.2067_56.peg

30. 8-hydroxy-Efavirenz Glucuronide beta-glucuronidase
   8-hydroxy-Efavirenz Glucuronide + H2O -> 8-hydroxy-Efavirenz + D-glucuronate + H+  (cytosol)
   Genes: 1169342.3.2067_56.peg

31. 5-aminosalicylic acid acetylation
   5-Aminosalicylic Acid (Mesalamine) + Acetyl-CoA -> N-Acetyl-5-Aminosalicylic Acid + CoA  (cytosol)
   Genes: 1169342.3.1965_48.peg

32. Acetaminophen glucuronide beta-glucuronidase
   Acetaminophen glucuronide + H2O -> acetaminophen/ paracetamol + D-glucuronate  (cytosol)
   Genes: 1169342.3.2067_56.peg

33. Acetaminophen Glucuronide beta-glucuronidase
   Acetaminophen Glucuronide + H2O -> acetaminophen/ paracetamol + D-glucuronate  (cytosol)
   Genes: 1169342.3.2067_56.peg

34. Acetyl 4-Aminobenzoylglycine Glucuronide beta-glucuronidase
   Acetyl 4-Aminobenzoylglycine Glucuronide + H2O -> Acetyl 4-Aminobenzoylglycine + D-glucuronate  (cytosol)
   Genes: 1169342.3.2067_56.peg

35. Glycerone Phosphate Phosphohydrolase (Fostamatinib), periplasmatic
   O2 [periplasm] + R788 (Fostamatinib) [periplasm] -> CO2 [periplasm] + H+ [cytosol] + phosphate [cytosol] + R406 [periplasm]

36. 4-Hydroxyalprazolam Glucuronide beta-glucuronidase
   4-Hydroxyalprazolam Glucuronide + H2O -> 4-Hydroxyalprazolam + D-glucuronate  (cytosol)
   Genes: 1169342.3.2067_56.peg

37. Alpha-Hydroxyalprazolam Glucuronide beta-glucuronidase
   Alpha-Hydroxyalprazolam Glucuronide + H2O -> Alpha-Hydroxyalprazolam + D-glucuronate  (cytosol)
   Genes: 1169342.3.2067_56.peg

38. Desmethylalfentanil Glucuronide (AM14 Glucuronide) beta-glucuronidase
   Desmethylalfentanil Glucuronide (AM14 Glucuronide) + H2O -> Desmethylalfentanil (AM14) + D-glucuronate + H+  (cytosol)
   Genes: 1169342.3.2067_56.peg

39. AM1c-glucuronide (cyclosporine) beta-glucuronidase
   AM1c-glucuronide (cyclosporine) + H2O -> AM1c (cyclosporine) + D-glucuronate  (cytosol)
   Genes: 1169342.3.2067_56.peg

40. N-(4-Hydroxyphenyl)Propanamide Glucuronide (AM5 Glucuronide) beta-glucuronidase
   N-(4-Hydroxyphenyl)Propanamide Glucuronide (AM5 Glucuronide) + H2O -> N-(4-Hydroxyphenyl)Propanamide (AM5) + D-glucuronate + H+  (cytosol)
   Genes: 1169342.3.2067_56.peg

41. Desmethylnoralfentanil Glucuronide (AM6 Glucuronide) beta-glucuronidase
   Desmethylnoralfentanil Glucuronide (AM6 Glucuronide) + H2O -> Desmethylnoralfentanil (AM6) + D-glucuronate + H+  (cytosol)
   Genes: 1169342.3.2067_56.peg

42. Carboxylamiodarone Glucuronide (M19) beta-glucuronidase
   Carboxylamiodarone Glucuronide (M19) + H2O -> Carboxylamiodarone (M12) + D-glucuronate + H+  (cytosol)
   Genes: 1169342.3.2067_56.peg

43. Amiodarone Glucuronide (M16) beta-glucuronidase
   Amiodarone Glucuronide (M16) + H2O -> Amiodarone + D-glucuronate + H+  (cytosol)
   Genes: 1169342.3.2067_56.peg

44. Amantadine M6 Glucuronide beta-glucuronidase
   Amantadine M6 Glucuronide + H2O -> Oxidation Product Of M3 M6 + D-glucuronate  (cytosol)
   Genes: 1169342.3.2067_56.peg

45. 4-Aminobenzoylglycine Glucuronide beta-glucuronidase
   4-Aminobenzoylglycine Glucuronide + H2O -> 4-Aminobenzoylglycine + D-glucuronate  (cytosol)
   Genes: 1169342.3.2067_56.peg

46. atorvastatin-acyl-glucuronide / G2 beta-glucuronidase
   atorvastatin-acyl-glucuronide / G2 -> atorvastatin-lactone + D-glucuronate  (cytosol)
   Genes: 1169342.3.2067_56.peg

47. atorvastatin-ether-glucuronide -G1 beta-glucuronidase
   atorvastatin-ether-glucuronide -G1 + 2 H2O -> atorvastatin-acid + 2 D-glucuronate  (cytosol)
   Genes: 1169342.3.2067_56.peg

48. atorvastatin-lactone-ether-glucuronide / G3 beta-glucuronidase
   atorvastatin-lactone-ether-glucuronide / G3 + H2O -> atorvastatin-lactone + D-glucuronate  (cytosol)
   Genes: 1169342.3.2067_56.peg

49. Bis-(P-Hydroxy-Phenyl)-Pyridyl-2-Methane Glucuronide beta-glucuronidase
   Bis-(P-Hydroxy-Phenyl)-Pyridyl-2-Methane Glucuronide + H2O -> (Bis-(P-Hydroxyphenyl)-Pyridyl-2-Methane + D-glucuronate + H+  (cytosol)
   Genes: 1169342.3.2067_56.peg

50. BILR M10 beta-glucuronidase
   BILR M10 + H2O -> BILR 355 + D-glucuronate + H+  (cytosol)
   Genes: 1169342.3.2067_56.peg

51. BILR M12 beta-glucuronidase
   BILR M12 + H2O -> BILR M7 + D-glucuronate + H+  (cytosol)
   Genes: 1169342.3.2067_56.peg

52. BILR M15 beta-glucuronidase
   BILR M15 + H2O -> BILR M14 + D-glucuronate + H+  (cytosol)
   Genes: 1169342.3.2067_56.peg

53. BILR M16 beta-glucuronidase
   BILR M16 + H2O -> BILR 355 + D-glucuronate + H+  (cytosol)
   Genes: 1169342.3.2067_56.peg

54. Bosentan Glucuronide beta-glucuronidase
   Bosentan Glucuronide + H2O -> Bosentan + D-glucuronate + H+  (cytosol)
   Genes: 1169342.3.2067_56.peg

55. Benzoic Acid Glucuronide beta-glucuronidase
   Benzoic Acid Glucuronide + H2O -> benzoate + D-glucuronate + H+  (cytosol)
   Genes: 1169342.3.2067_56.peg

56. S-carboxy ibuprofen beta-glucuronidase
   S-carboxy ibuprofen glucuronide + H2O -> S-carboxy ibuprofen + D-glucuronate + H+  (cytosol)
   Genes: 1169342.3.2067_56.peg

57. Carbamazepine Glucuronide beta-glucuronidase
   Carbamazepine Glucuronide + H2O -> Carbamazepine + D-glucuronate  (cytosol)
   Genes: 1169342.3.2067_56.peg

58. Cytochrome Cbb3 oxidase (Ubiquinol), periplasmatic
   4 H+ [cytosol] + 0.5 O2 [cytosol] + Ubiquinol-8 [cytosol] -> H2O [cytosol] + 4 H+ [periplasm] + Ubiquinone-8 [cytosol]

59. CD6168 Glucuronide beta-glucuronidase
   CD6168 Glucuronide + H2O -> CD6168 + D-glucuronate + 2 H+  (cytosol)
   Genes: 1169342.3.2067_56.peg

60. Chloramphenicol 3-Glucuronide beta-glucuronidase
   Chloramphenicol 3-Glucuronide + H2O -> Chloramphenicol + D-glucuronate  (cytosol)
   Genes: 1169342.3.2067_56.peg

61. Carboxycelecoxib Glucuronide beta-glucuronidase
   Carboxycelecoxib Glucuronide + H2O -> Carboxycelecoxib + D-glucuronate + H+  (cytosol)
   Genes: 1169342.3.2067_56.peg

62. Celecoxib Glucuronide beta-glucuronidase
   Celecoxib Glucuronide + H2O -> Celecoxib + D-glucuronate  (cytosol)
   Genes: 1169342.3.2067_56.peg

63. Clopidogrel Acyl-Beta-D-Glucuronide beta-glucuronidase
   Clopidogrel Acyl-Beta-D-Glucuronide + H2O -> Clopidogrel Carboxylic Acid + D-glucuronate  (cytosol)
   Genes: 1169342.3.2067_56.peg

64. cerivastatin-M1-glucuronide beta-glucuronidase
   cerivastatin-M1-glucuronide + H2O -> cerivastatin-M1 + D-glucuronate  (cytosol)
   Genes: 1169342.3.2067_56.peg

65. cerivastatin-M23-glucuronide beta-glucuronidase
   cerivastatin-M23-glucuronide + H2O -> cerivastatin-M23 + D-glucuronate  (cytosol)
   Genes: 1169342.3.2067_56.peg

66. Deaminated Amiodarone Glucuronide (M14) beta-glucuronidase
   Deaminated Amiodarone Glucuronide (M14) + H2O -> Deaminated Amiodarone (M5) + D-glucuronate  (cytosol)
   Genes: 1169342.3.2067_56.peg

67. Diclofenac Acyl Glucuronide beta-glucuronidase
   Diclofenac Acyl Glucuronide + H2O -> Diclofenac + D-glucuronate + H+  (cytosol)
   Genes: 1169342.3.2067_56.peg

68. Di-N-Desethylamiodarone Glucuronide Conjugate (DDEA_Glc) beta-glucuronidase
   Di-N-Desethylamiodarone Glucuronide Conjugate (DDEA_Glc) + H2O -> Di-N-Desethylamiodarone (DDEA) + D-glucuronate  (cytosol)
   Genes: 1169342.3.2067_56.peg

69. Desmethylastemozole Glucuronide beta-glucuronidase
   Desmethylastemozole Glucuronide + H2O -> Desmethylastemizole + D-glucuronate  (cytosol)
   Genes: 1169342.3.2067_56.peg

70. Digoxin 16-Glucuronide beta-glucuronidase
   Digoxin 16-Glucuronide + H2O -> Digoxin + D-glucuronate + H+  (cytosol)
   Genes: 1169342.3.2067_56.peg

71. Deleobuvir Glucuronide beta-glucuronidase
   Deleobuvir Glucuronide + H2O -> Deleobuvir + D-glucuronate + 2 H+  (cytosol)
   Genes: 1169342.3.2067_56.peg

72. Donepezil Metabolite M11 beta-glucuronidase
   Donepezil Metabolite M11 + H2O -> 6-O-Desmethyldonepezil + D-glucuronate  (cytosol)
   Genes: 1169342.3.2067_56.peg

73. Donepezil Metabolite M12 beta-glucuronidase
   Donepezil Metabolite M12 + H2O -> 5-O-Desmethyl Donepezil + D-glucuronate  (cytosol)
   Genes: 1169342.3.2067_56.peg

74. Donepezil Metabolite M13 beta-glucuronidase
   Donepezil Metabolite M13 + H2O -> Donepezil Metabolite M9 + D-glucuronate  (cytosol)
   Genes: 1169342.3.2067_56.peg

75. Donepezil Metabolite M14 beta-glucuronidase
   Donepezil Metabolite M14 + H2O -> Donepezil Metabolite M9 + D-glucuronate  (cytosol)
   Genes: 1169342.3.2067_56.peg

76. Etravarine Dihydroxylated Glucuronide beta-glucuronidase
   Etravarine Dihydroxylated Glucuronide + H2O -> Etravarine Dihydroxylated (M4, M5, M6) + D-glucuronate + H+  (cytosol)
   Genes: 1169342.3.2067_56.peg

77. Dihydroxyvoriconazole Glucuronide beta-glucuronidase
   Dihydroxyvoriconazole Glucuronide + H2O -> Dihydroxyvoriconazole + D-glucuronate + H+  (cytosol)
   Genes: 1169342.3.2067_56.peg

78. Dextrorphan O-Glucuronide beta-glucuronidase
   Dextrorphan O-Glucuronide + H2O -> Dextrorphan + D-glucuronate + H+  (cytosol)
   Genes: 1169342.3.2067_56.peg

79. Efavirenz Glucuronide beta-glucuronidase
   Efavirenz Glucuronide + H2O -> Efavirenz + D-glucuronate + H+  (cytosol)
   Genes: 1169342.3.2067_56.peg

80. Eltrombopag Glucuronide (M2) beta-glucuronidase
   Eltrombopag Glucuronide (M2) + H2O -> Eltrombopag + D-glucuronate + H+  (cytosol)
   Genes: 1169342.3.2067_56.peg

81. Eltrombopag M4 (Glucuronide Conjugate) beta-glucuronidase
   Eltrombopag M4 (Glucuronide Conjugate) + H2O -> D-glucuronate + H+ + Sb_Y (Intermediate Of M4)  (cytosol)
   Genes: 1169342.3.2067_56.peg

82. Estradiol-17-glucuronide beta-glucuronidase
   17beta-estradiol 3-glucosiduronic acid + H2O -> Estradiol c + D-glucuronate + H+  (cytosol)
   Genes: 1169342.3.2067_56.peg

83. Estriol-16-glucuronide beta-glucuronidase
   16-Glucuronide-estriol + H2O -> Estriol c + D-glucuronate + H+  (cytosol)
   Genes: 1169342.3.2067_56.peg

84. Estrone-3-glucuronide beta-glucuronidase
   estrone 3-glucosiduronic acid + H2O -> Estrone cytosol + D-glucuronate + H+  (cytosol)
   Genes: 1169342.3.2067_56.peg

85. Ezetimibe Glucuronide beta-glucuronidase
   Ezetimibe Glucuronide + H2O -> Ezetimibe + D-glucuronate  (cytosol)
   Genes: 1169342.3.2067_56.peg

86. Cytosine Deaminase (5-Fluorocytosine)
   5-Fluorocytosine + H2O + H+ -> 5-Fluorouracil + Ammonium  (cytosol)
   Genes: 1169342.3.843.peg

87. Cytosine Deaminase (5-Fluorocytosine), periplasmatic
   5-Fluorocytosine + H2O + H+ -> 5-Fluorouracil + Ammonium  (periplasm)

88. fluvstatin-glucuronide beta-glucuronidase
   fluvstatin-glucuronide + H2O -> fluvastatin + D-glucuronate  (cytosol)
   Genes: 1169342.3.2067_56.peg

89. des-isopropyl-dihydro-fluvastatin-tetranor-glucuronide beta-glucuronidase
   des-isopropyl-dihydro-fluvastatin-tetranor-glucuronide + H2O -> des-isopropyl-dihydro-fluvastatin-tetranor + D-glucuronate  (cytosol)
   Genes: 1169342.3.2067_56.peg

90. Galantamine Glucuronide beta-glucuronidase
   Galantamine Glucuronide + H2O -> D-glucuronate + Galantamine  (cytosol)
   Genes: 1169342.3.2067_56.peg

91. Gemfibrozil 1-O-Beta-Glucuronide beta-glucuronidase
   Gemfibrozil 1-O-Beta-Glucuronide + H2O -> D-glucuronate + Gemfibrozil + H+  (cytosol)
   Genes: 1169342.3.2067_56.peg

92. M3 Glucuronide beta-glucuronidase
   M3 Glucuronide + H2O -> D-glucuronate + Gemfibrozil M3 (Benzoic Acid Metabolite) + H+  (cytosol)
   Genes: 1169342.3.2067_56.peg

93. M2 Glucuronide beta-glucuronidase
   M2 Glucuronide + H2O -> D-glucuronate + Gemfibrozil M2 (Benzyl Alcohol Metabolite) + H+  (cytosol)
   Genes: 1169342.3.2067_56.peg

94. M1 Glucuronide beta-glucuronidase
   M1 Glucuronide + H2O -> D-glucuronate + Gemfibrozil M1 (4-Ring Hydroxylated Metabolite) + H+  (cytosol)
   Genes: 1169342.3.2067_56.peg

95. glucuronide-thiomethyl-acetaminophen conjugate beta-glucuronidase
   glucuronide-thiomethyl-acetaminophen conjugate + H2O -> D-glucuronate + thiomethyl-conjugate-acetaminophen  (cytosol)
   Genes: 1169342.3.2067_56.peg

96. H+/K+ Gastric/Non-Gastric P-ATPase And ABC ATPase, periplasmatic, EC 3.6.3.10, 3.6.3.12
   ATP [cytosol] + H2O [cytosol] + potassium [periplasm] -> ADP [cytosol] + H+ [periplasm] + potassium [cytosol] + phosphate [cytosol]

97. Hesperetin 3 7-Diglucuronide beta-glucuronidase
   H2O + Hesperetin 3,7-Diglucuronide -> D-glucuronate + Hesperetin 7-O-Glucuronide (Aglycone Of Hesperidin)  (cytosol)
   Genes: 1169342.3.2067_56.peg

98. Hesperetin 7-O-Glucuronide (Aglycone Of Hesperidin) beta-glucuronidase
   H2O + Hesperetin 7-O-Glucuronide (Aglycone Of Hesperidin) -> D-glucuronate + Hesperetin  (cytosol)
   Genes: 1169342.3.2067_56.peg

99. Hesperetin 3 7-Diglucuronide beta-glucuronidase
   H2O + Hesperetin 3,7-Diglucuronide -> D-glucuronate + Hesperetin 3-O-Glucuronide (Aglycone Of Hesperidin)  (cytosol)
   Genes: 1169342.3.2067_56.peg

100. Hesperetin 3-O-Glucuronide (Aglycone Of Hesperidin) beta-glucuronidase
   H2O + Hesperetin 3-O-Glucuronide (Aglycone Of Hesperidin) -> D-glucuronate + Hesperetin  (cytosol)
   Genes: 1169342.3.2067_56.peg

101. Hesperetin 3-O-Glucuronide 7-Sulfate beta-glucuronidase
   H2O + Hesperetin 3-O-Glucuronide 7-Sulfate -> D-glucuronate + H+ + Hesperetin 7-O-Sulfate  (cytosol)
   Genes: 1169342.3.2067_56.peg

102. Hesperetin 7-O-Glucuronide 3-Sulfate beta-glucuronidase
   H2O + Hesperetin 7-O-Glucuronide 3-Sulfate -> D-glucuronate + H+ + Hesperetin 3-O-Sulfate  (cytosol)
   Genes: 1169342.3.2067_56.peg

103. ibuprofen acyl glucuronide beta-glucuronidase
   H2O + ibuprofen acyl glucuronide -> D-glucuronate + H+ + ibuprofen-S  (cytosol)
   Genes: 1169342.3.2067_56.peg

104. Indomethacin Glucuronide beta-glucuronidase
   H2O + Indomethacin Glucuronide -> D-glucuronate + H+ + Indomethacin  (cytosol)
   Genes: 1169342.3.2067_56.peg

105. Indanyl Glucuronide M1 beta-glucuronidase
   H2O + Indanyl Glucuronide M1 -> D-glucuronate + H+ + Indinavir  (cytosol)
   Genes: 1169342.3.2067_56.peg

106. 5-aminosalicylic acid acetylation
   Acetyl-CoA + Isoniazid <-> N-Acetylisoniazid + CoA  (cytosol)
   Genes: 1169342.3.1965_48.peg

107. Isosorbide 5-Mononitrate 2-Beta-D-Glucuronide beta-glucuronidase
   H2O + Isosorbide 5-Mononitrate 2-Beta-D-Glucuronide -> D-glucuronate + Isosorbide 5-Mononitrate  (cytosol)
   Genes: 1169342.3.2067_56.peg

108. Ketoprofen Glucuronide beta-glucuronidase
   H2O + Ketoprofen Glucuronide -> D-glucuronate + H+ + Ketoprofen (2-(3-Benzoylphenyl)Propionic Acid)  (cytosol)
   Genes: 1169342.3.2067_56.peg

109. Losartan-N1-glucuronide beta-glucuronidase
   H2O + Losartan-N1-glucuronide -> D-glucuronate + H+ + Losartan  (cytosol)
   Genes: 1169342.3.2067_56.peg

110. Losartan-M4 (glucuronide derivative) beta-glucuronidase
   H2O + Losartan-M4 (glucuronide derivative) -> D-glucuronate + H+ + Losartan-E3174/ losartan-M6  (cytosol)
   Genes: 1169342.3.2067_56.peg

111. Losartan-N2-glucuronide / Losartan-M7 beta-glucuronidase
   H2O + Losartan-N2-glucuronide / Losartan-M7 -> D-glucuronate + H+ + Losartan  (cytosol)
   Genes: 1169342.3.2067_56.peg

112. Midazolam-glucuronide beta-glucuronidase
   H2O + Midazolam-Glucuronide -> D-glucuronate + H+ + Midazolam  (cytosol)
   Genes: 1169342.3.2067_56.peg

113. Midazolam Glucuronide beta-glucuronidase
   H2O + Midazolam Glucuronide -> D-glucuronate + Midazolam  (cytosol)
   Genes: 1169342.3.2067_56.peg

114. Misonidazole Glucuronide beta-glucuronidase
   H2O + Misonidazole Glucuronide -> D-glucuronate + Misonidazole  (cytosol)
   Genes: 1169342.3.2067_56.peg

115. Morphine 3-Glucuronide beta-glucuronidase
   H2O + Morphine 3-Glucuronide -> D-glucuronate + H+ + Morphine  (cytosol)
   Genes: 1169342.3.2067_56.peg

116. Morphine 6-Glucuronide beta-glucuronidase
   H2O + Morphine 6-Glucuronide -> D-glucuronate + H+ + Morphine  (cytosol)
   Genes: 1169342.3.2067_56.peg

117. Metronidazole Beta-D-Glucuronide beta-glucuronidase
   H2O + Metronidazole Beta-D-Glucuronide -> D-glucuronate + Metronidazole  (cytosol)
   Genes: 1169342.3.2067_56.peg

118. Nisoldipine (M5) Glucuronide beta-glucuronidase
   H2O + Nisoldipine (M5) Glucuronide -> D-glucuronate + H+ + Nisoldipine (M5)  (cytosol)
   Genes: 1169342.3.2067_56.peg

119. Norverapamil Glucuronide beta-glucuronidase
   H2O + H+ + Norverapamil Glucuronide -> D-glucuronate + Norverapamil  (cytosol)
   Genes: 1169342.3.2067_56.peg

120. beta-glucuronidase reaction product export Norverapamil, periplasmatic
   Norverapamil [cytosol] -> Norverapamil [periplasm]

121. N-Hydroxylated Phenacetin Glucuronide beta-glucuronidase
   N-Hydroxylated Phenacetin Glucuronide + H2O -> N-Hydroxylated Phenacetin + D-glucuronate  (cytosol)
   Genes: 1169342.3.2067_56.peg

122. O-Desmethylepigalantamine Glucuronide beta-glucuronidase
   H2O + O-Desmethylepigalantamine Glucuronide -> D-glucuronate + O-Desmethylepigalantamine  (cytosol)
   Genes: 1169342.3.2067_56.peg

123. O-Desmethylgalantamine Glucuronide beta-glucuronidase
   H2O + O-Desmethylgalantamine Glucuronide -> D-glucuronate + O-Desmethylgalantamine  (cytosol)
   Genes: 1169342.3.2067_56.peg

124. Etravarine Monohydroxylated Glucuronide (M7) beta-glucuronidase
   H2O + Etravarine Monohydroxylated Glucuronide (M7) -> D-glucuronate + H+ + Etravarine Monohydroxylated (M1, M2, M3)  (cytosol)
   Genes: 1169342.3.2067_56.peg

125. Phenobarbital O-Glucuronide beta-glucuronidase
   H2O + Phenobarbital O-Glucuronide -> D-glucuronate + P-Hydroxyphenobarbital  (cytosol)
   Genes: 1169342.3.2067_56.peg

126. 3-(3-Hydroxyphenyl)Propionate Glucuronide beta-glucuronidase
   H2O + 3-(3-Hydroxyphenyl)Propionate Glucuronide -> D-glucuronate + p-hydroxyphenylpropionic acid  (cytosol)
   Genes: 1169342.3.2067_56.peg

127. Phenacetin Glucuronide beta-glucuronidase
   H2O + Phenacetin Glucuronide -> N-Hydroxylated Phenacetin + D-glucuronate  (cytosol)
   Genes: 1169342.3.2067_56.peg

128. Probenecid Acyl Beta-D-Glucuronide beta-glucuronidase
   H2O + Probenecid Acyl Beta-D-Glucuronide -> D-glucuronate + H+ + Probenecid  (cytosol)
   Genes: 1169342.3.2067_56.peg

129. Prontosil Glucuronide beta-glucuronidase
   H2O + Prontosil Glucuronide -> D-glucuronate + Prontosil  (cytosol)
   Genes: 1169342.3.2067_56.peg

130. Propranolol Glucuronide beta-glucuronidase
   H2O + Propranolol Glucuronide -> D-glucuronate + Propranolol  (cytosol)
   Genes: 1169342.3.2067_56.peg

131. Paroxetine Mii Glucuronide beta-glucuronidase
   H2O + Paroxetine Mii Glucuronide -> D-glucuronate + H+ + Paroxetine Mii  (cytosol)
   Genes: 1169342.3.2067_56.peg

132. Paroxetine Mi Glucuronide beta-glucuronidase
   H2O + Paroxetine Mi Glucuronide -> D-glucuronate + H+ + Paroxetine Mi  (cytosol)
   Genes: 1169342.3.2067_56.peg

133. pitavastatin-glucuronide beta-glucuronidase
   2 H2O + pitavastatin-glucuronide -> 2 D-glucuronate + 2 H+ + pitavastatin  (cytosol)
   Genes: 1169342.3.2067_56.peg

134. pravastatin glucuronide beta-glucuronidase
   H2O + pravastatin glucuronide -> D-glucuronate + pravastatin  (cytosol)
   Genes: 1169342.3.2067_56.peg

135. Lactam N-Glucuronide Of R406 beta-glucuronidase
   H2O + Lactam N-Glucuronide Of R406 -> D-glucuronate + H+ + R406  (cytosol)
   Genes: 1169342.3.2067_56.peg

136. Glucuronide R529 beta-glucuronidase
   H2O + Glucuronide R529 -> D-glucuronate + H+ + R529  (cytosol)
   Genes: 1169342.3.2067_56.peg

137. Regorafenib-glucuronide beta-glucuronidase
   H2O + regorafenib-N-ß-glucuronide -> D-glucuronate + H+ + Regorafenib  (cytosol)
   Genes: 1169342.3.2067_56.peg

138. Repaglinide Acyl-Beta-D-Glucuronide beta-glucuronidase
   H2O + Repaglinide Acyl-Beta-D-Glucuronide -> D-glucuronate + H+ + Repaglinide  (cytosol)
   Genes: 1169342.3.2067_56.peg

139. SKF 104557 Carbamyl Glucuronide beta-glucuronidase
   H2O + SKF 104557 Carbamyl Glucuronide -> CO2 + D-glucuronate + H+ + SKF 104557 (N-Despropyl Ropinirole)  (cytosol)
   Genes: 1169342.3.2067_56.peg

140. SKF 96990 Glucuronide beta-glucuronidase
   H2O + SKF 96990 Glucuronide -> D-glucuronate + SKF 96990  (cytosol)
   Genes: 1169342.3.2067_56.peg

141. SKF 89124 Glucuronide beta-glucuronidase
   H2O + SKF 89124 Glucuronide -> D-glucuronate + Hydroxy Ropinirole  (cytosol)
   Genes: 1169342.3.2067_56.peg

142. rosuvastatin-glucuronide beta-glucuronidase
   2 H2O + rosuvastatin-glucuronide -> 2 D-glucuronate + 2 H+ + rosuvastatin  (cytosol)
   Genes: 1169342.3.2067_56.peg

143. R-6-Hydroxywarfarin Glucuronate beta-glucuronidase
   R-6-Hydroxywarfarin Glucuronate + H2O -> R-6-Hydroxywarfarin + D-glucuronate + 2 H+  (cytosol)
   Genes: 1169342.3.2067_56.peg

144. R-7-Hydroxy Warfarin Glucuronate beta-glucuronidase
   R-7-Hydroxy Warfarin Glucuronate + H2O -> R-7-Hydroxywarfarin + D-glucuronate + 2 H+  (cytosol)
   Genes: 1169342.3.2067_56.peg

145. R-8-Hydroxywarfarin Glucuronate beta-glucuronidase
   R-8-Hydroxywarfarin Glucuronate + H2O -> R-8-Hydroxywarfarin + D-glucuronate + 2 H+  (cytosol)
   Genes: 1169342.3.2067_56.peg

146. SCH 488128 beta-glucuronidase
   H2O + SCH 488128 -> Ezetimibe + D-glucuronate  (cytosol)
   Genes: 1169342.3.2067_56.peg

147. SCH 57871 Glucuronide beta-glucuronidase
   H2O + SCH 57871 Glucuronide -> D-glucuronate + SCH 57871  (cytosol)
   Genes: 1169342.3.2067_56.peg

148. Selenate reductase (2-demethylmenaquinone), periplasmatic
   2-Demethylmenaquinol 8 [cytosol] + selenate [periplasm] -> 2-Demethylmenaquinone 8 [cytosol] + H2O [periplasm] + selenite [periplasm]

149. Selenate reductase (Menaquinol), periplasmatic
   Menaquinol 8 [cytosol] + selenate [periplasm] -> H2O [periplasm] + Menaquinone 8 [cytosol] + selenite [periplasm]

150. Nw 1689 Acyl Glucuronide beta-glucuronidase
   H2O + Nw 1689 Acyl Glucuronide -> D-glucuronate + H+ + Nw 1689 (N-Dealkylated Safinamide)  (cytosol)
   Genes: 1169342.3.2067_56.peg

151. Sulfathiazole Glucuronide beta-glucuronidase
   H2O + Sulfathiazole Glucuronide -> D-glucuronate + Sulfathiazole  (cytosol)
   Genes: 1169342.3.2067_56.peg

152. simvastatin-acyl-glucuronide beta-glucuronidase
   H2O + simvastatin-acyl-glucuronide -> D-glucuronate + H+ + simvastatin dihydroxy acid form  (cytosol)
   Genes: 1169342.3.2067_56.peg

153. 2-Sulfamoylacetylphenol Glucuronide beta-glucuronidase
   H2O + 2-Sulfamoylacetylphenol Glucuronide -> D-glucuronate + H+ + 2-Sulfamoylacetylphenol  (cytosol)
   Genes: 1169342.3.2067_56.peg

154. SN38 glucuronide beta-glucuronidase
   H2O + SN38 glucuronide -> D-glucuronate + H+ + SN-38  (cytosol)
   Genes: 1169342.3.2067_56.peg

155. Sulfinpyrazone Glucuronide beta-glucuronidase
   H2O + Sulfinpyrazone Glucuronide -> D-glucuronate + Sulfinpyrazone  (cytosol)
   Genes: 1169342.3.2067_56.peg

156. Sulfinpyrazone Sulfone Glucuronide beta-glucuronidase
   H2O + Sulfinpyrazone Sulfone Glucuronide -> D-glucuronate + Sulfinpyrazone Sulfone  (cytosol)
   Genes: 1169342.3.2067_56.peg

157. Sitagliptin M3 (Ether Glucuronide Conjugate Of A Hydroxylated Derivative) beta-glucuronidase
   H2O + Sitagliptin M3 (Ether Glucuronide Conjugate Of A Hydroxylated Derivative) -> D-glucuronate + Sitagliptin  (cytosol)
   Genes: 1169342.3.2067_56.peg

158. Sitagliptin M4 (N-Carbomyl Glucuronide Conjugate) beta-glucuronidase
   H2O + H+ + Sitagliptin M4 (N-Carbomyl Glucuronide Conjugate) -> CO2 + D-glucuronate + Sitagliptin  (cytosol)
   Genes: 1169342.3.2067_56.peg

159. S-4-Hydroxywarfarin Glucuronate beta-glucuronidase
   S-4-Hydroxywarfarin Glucuronate + H2O -> S-4-Hydroxywarfarin + D-glucuronate + 2 H+  (cytosol)
   Genes: 1169342.3.2067_56.peg

160. S-6-Hydroxywarfarin Glucuronate beta-glucuronidase
   S-6-Hydroxywarfarin Glucuronate + H2O -> S-6-Hydroxywarfarin + D-glucuronate + 2 H+  (cytosol)
   Genes: 1169342.3.2067_56.peg

161. N-(2-Methyl-3-Chlorophenyl)-Anthranilic Acid beta-glucuronidase
   H2O + N-(2-Methyl-3-Chlorophenyl)-Anthranilic Acid -> D-glucuronate + H+ + Tolfenamic Acid  (cytosol)
   Genes: 1169342.3.2067_56.peg

162. Troglitazone Glucuronide beta-glucuronidase
   H2O + Troglitazone Glucuronide -> D-glucuronate + Troglitazone  (cytosol)
   Genes: 1169342.3.2067_56.peg

163. NAD(P) transhydrogenase, periplasmatic, EC 1.6.1.1
   2 H+ [periplasm] + NADH [cytosol] + NADP+ [cytosol] -> 2 H+ [cytosol] + NAD+ [cytosol] + NADPH [cytosol]

164. N-(2-Hydroxymethyl-3-Chlorophenyl)-Anthranilic Acid beta-glucuronidase
   H2O + N-(2-Hydroxymethyl-3-Chlorophenyl)-Anthranilic Acid -> D-glucuronate + H+ + Tolfenamic Acid 2  (cytosol)
   Genes: 1169342.3.2067_56.peg

165. N-(2-Hydroxymethyl-3-Chloro-4-Hydroxyphenyl)-Anthranilic Acid beta-glucuronidase
   H2O + N-(2-Hydroxymethyl-3-Chloro-4-Hydroxyphenyl)-Anthranilic Acid -> D-glucuronate + H+ + Tolfenamic Acid 2A  (cytosol)
   Genes: 1169342.3.2067_56.peg

166. N-(2-Formyl-3-Chlorophenyl) Anthranilic Acid beta-glucuronidase
   H2O + N-(2-Formyl-3-Chlorophenyl) Anthranilic Acid -> D-glucuronate + H+ + Tolfenamic Acid 3  (cytosol)
   Genes: 1169342.3.2067_56.peg

167. Tolfenamic Acid M4A beta-glucuronidase
   H2O + Tolfenamic Acid M4A -> D-glucuronate + H+ + Tolfenamic Acid 1A  (cytosol)
   Genes: 1169342.3.2067_56.peg

168. N-(2-Methyl-3- Chloro-4-Hydroxyphenyl)-Anthranilic Acid beta-glucuronidase
   H2O + N-(2-Methyl-3- Chloro-4-Hydroxyphenyl)-Anthranilic Acid -> D-glucuronate + H+ + Tolfenamic Acid 1A  (cytosol)
   Genes: 1169342.3.2067_56.peg

169. Tolfenamic Acid M5A beta-glucuronidase
   H2O + Tolfenamic Acid M5A -> D-glucuronate + Tolfenamic Acid 1B  (cytosol)
   Genes: 1169342.3.2067_56.peg

170. Tolfenamic Acid M5B beta-glucuronidase
   H2O + Tolfenamic Acid M5B -> D-glucuronate + N-(2-Methyl-3-Chloro-5-Hydroxyphenyl)-Anthranilic Acid  (cytosol)
   Genes: 1169342.3.2067_56.peg

171. N-(2-Methyl-3-Chloro-5-Hydroxyphenyl)-Anthranilic Acid beta-glucuronidase
   H2O + N-(2-Methyl-3-Chloro-5-Hydroxyphenyl)-Anthranilic Acid -> D-glucuronate + H+ + Tolfenamic Acid 1B  (cytosol)
   Genes: 1169342.3.2067_56.peg

172. N-(2-Carboxy-3-Chlorophenyl)-Anthranilic Acid beta-glucuronidase
   H2O + N-(2-Carboxy-3-Chlorophenyl)-Anthranilic Acid -> D-glucuronate + H+ + Tolfenamic Acid 4  (cytosol)
   Genes: 1169342.3.2067_56.peg

173. N-(2-Methyl-3-Chloro-4-Metoxyphenyl)-Anthranilic Acid beta-glucuronidase
   H2O + N-(2-Methyl-3-Chloro-4-Metoxyphenyl)-Anthranilic Acid -> D-glucuronate + H+ + Tolfenamic Acid 1X  (cytosol)
   Genes: 1169342.3.2067_56.peg

174. Telmisartan Glucuronide beta-glucuronidase
   H2O + Telmisartan Glucuronide -> D-glucuronate + H+ + Telmisartan  (cytosol)
   Genes: 1169342.3.2067_56.peg

175. Tolcapone N-Acetyl Amino Glucuronide beta-glucuronidase
   H2O + Tolcapone N-Acetyl Amino Glucuronide -> D-glucuronate + Tolcapone N-Acetyl Amino Metabolite  (cytosol)
   Genes: 1169342.3.2067_56.peg

176. Tolcapone Amine Glucuronide beta-glucuronidase
   H2O + Tolcapone Amine Glucuronide -> D-glucuronate + Tolcapone Amine Derivative  (cytosol)
   Genes: 1169342.3.2067_56.peg

177. Tolcapone 3-Beta-D-Glucuronide beta-glucuronidase
   H2O + Tolcapone 3-Beta-D-Glucuronide -> D-glucuronate + Tolcapone  (cytosol)
   Genes: 1169342.3.2067_56.peg

178. Tempol 1-O-Glucuronide And 4-O-Glucoside beta-glucuronidase
   H2O + Tempol 1-O-Glucuronide And 4-O-Glucoside -> D-glucuronate + H+ + Tempol 4-O-Glucoside  (cytosol)
   Genes: 1169342.3.2067_56.peg

179. Tempol 4-O-Glucuronide beta-glucuronidase
   H2O + Tempol 4-O-Glucuronide -> D-glucuronate + H+ + Tempol Hydroxylamine  (cytosol)
   Genes: 1169342.3.2067_56.peg

180. thiomethyl-sulphoxide-acetaminophen-glucuronide beta-glucuronidase
   H2O + thiomethyl-sulphoxide-acetaminophen-glucuronide -> D-glucuronate + thiomethyl-sulphoxide-conjugate-acetaminophen  (cytosol)
   Genes: 1169342.3.2067_56.peg

181. Eltrombopag M3 (Glucuronide Conjugate) beta-glucuronidase
   2 S-Adenosyl-L-homocysteine + Eltrombopag M3 (Glucuronide Conjugate) + 4 H+ + 2 NADH -> 2 S-Adenosyl-L-methionine + D-glucuronate + 2 NAD+ + Sb-611855 (Intermediate Of M3)  (cytosol)
   Genes: 1169342.3.2067_56.peg

182. glucuronide-conjugate of 3-methoxy-acetaminophen beta-glucuronidase
   S-Adenosyl-L-methionine + glucuronide-conjugate of 3-methoxy-acetaminophen + H2O -> 3-methoxy-acetaminophen + S-Adenosyl-L-homocysteine + D-glucuronate + H+  (cytosol)
   Genes: 1169342.3.2067_56.peg

Genes: 1169342.3.2067_56.peg, 1169342.3.2650_36.peg, 1169342.3.1965_48.peg, 1169342.3.843.peg

Subsystem: Drug metabolism